EMBL GEMs Clostridium cocleatum DSM 1551: Folate Metabolism
Organism: Clostridium cocleatum DSM 1551
9 reactions and 4 genes.
The model file names no subsystems; reactions are grouped by the subsystem or pathway that their identifiers have in BiGG, VMH, KEGG or MetaCyc, so a group may be only a fragment of its pathway.

- ATP + Formate + 5,6,7,8-Tetrahydrofolate => 10-Formyltetrahydrofolate + ADP + Phosphate in the cytosol. Formate-tetrahydrofolate ligase (EC 6.3.4.3), encoded by BMW96_RS06455 [WP_092353676_1] or folD [WP_092355575_1].
- H2O + 5,10-Methenyltetrahydrofolate <=> 10-Formyltetrahydrofolate + H+ in the cytosol. Methenyltetrahydrofolate cyclohydrolase (EC 3.5.4.9), encoded by BMW96_RS06455 [WP_092353676_1] or folD [WP_092355575_1].
- Glycolaldehyde + H2O + NAD+ => Glycolate + 2 H+ + NADH in the cytosol. Glycolaldehyde dehydrogenase (EC 1.2.1.21), no gene assigned.
- 5,10-Methylenetetrahydrofolate + NADP+ <=> 5,10-Methenyltetrahydrofolate + NADPH in the cytosol. Methylenetetrahydrofolate dehydrogenase (NADP) (EC 1.5.1.5), encoded by folD [WP_092355575_1].
- 2 H+ + 5,10-Methylenetetrahydrofolate + NADH => 5-Methyltetrahydrofolate + NAD+ in the cytosol. 5,10-methylenetetrahydrofolate reductase (NADH) (EC 1.5.1.20), encoded by metF [WP_092354162_1].
- H+ + 5,10-Methylenetetrahydrofolate + NADH => 5-Methyltetrahydrofolate + NAD+ in the cytosol. 5,10-methylenetetrahydrofolate reductase (NADH) (EC 1.5.1.20), encoded by metF [WP_092354162_1].
- 2 H+ + 5,10-Methylenetetrahydrofolate + NADPH => 5-Methyltetrahydrofolate + NADP+ in the cytosol. 5 10 methylenetetrahydrofolatereductase  NADPH (EC 1.5.1.20), encoded by metF [WP_092354162_1].
- 7,8-Dihydrofolate + NADP+ <=> NADPH + Folate in the cytosol. Dihydrofolate reductase, encoded by BMW96_RS02160 [WP_092352042_1].
- NADPH + Folate => 7,8-Dihydrofolate + NADP+ in the cytosol. Folate reductase (EC 1.5.1.3), encoded by BMW96_RS02160 [WP_092352042_1].

Genes: BMW96_RS02160, BMW96_RS06455, folD, metF